Path2Models BMID000000142337: Streptomycin biosynthesis
Organism: Pectobacterium carotovorum subsp. carotovorum PCC21
6 reactions and 6 genes.
The model assigns no subsystems; reactions are grouped by the KEGG pathway of their KEGG reaction, so a group may be only a fragment of its pathway. Arrows are two-way because the pipeline did not curate directions.

1. ATP:D-glucose 6-phosphotransferase (MNXR2720_i), EC 2.7.1.1, 2.7.1.2
   H(+) + beta-D-glucose 6-phosphate(2-) + ADP <=> ATP + D-glucopyranose  (intracellular)
   Genes: PCC21_013110

2. 1D-myo-Inositol 3-phosphate phosphohydrolase (MNXR3546_i), EC 3.1.3.25
   H2O + 1D-myo-inositol 3-phosphate(2-) <=> myo-inositol + phosphate  (intracellular)
   Genes: PCC21_030710

3. myo-Inositol:NAD+ 2-oxidoreductase (MNXR3109_i), EC 1.1.1.18
   H(+) + NADH(2-) + 2,4,6/3,5-pentahydroxycyclohexanone <=> myo-inositol + NAD(+)  (intracellular)
   Genes: PCC21_013690

4. dTDPglucose 4,6-hydro-lyase (MNXR5009_i), EC 4.2.1.46
   H2O + dTDP-4-dehydro-6-deoxy-alpha-D-glucose <=> dTDP-alpha-D-glucose  (intracellular)
   Genes: PCC21_039850

5. dTTP:alpha-D-glucose-1-phosphate thymidylyltransferase (MNXR31449_i), EC 2.7.7.24, 2.7.7.33
   H(+) + diphosphate(3-) + dTDP-alpha-D-glucose <=> H(+) + dTTP(3-) + alpha-D-glucose 1-phosphate(2-)  (intracellular)
   Genes: PCC21_013300

6. alpha-D-Glucose 1-phosphate 1,6-phosphomutase (MNXR53829_i), EC 5.4.2.2, 5.4.2.5
   beta-D-glucose 6-phosphate(2-) <=> alpha-D-glucose 1-phosphate(2-)  (intracellular)
   Genes: PCC21_012430